Cardiolipin Biosynthesis CL(18:1(9Z)/20:4(5Z,8Z,11Z,14Z)/16:0/20:3(11Z,14Z,17Z)) (SMP0215558)

Organism: Homo sapiens
Category: Metabolic

Summary
Cardiolipin (CL) is an important component of the inner mitochondrial membrane where it constitutes about 20% of the total lipid composition. It is essential for the optimal function of numerous enzymes that are involved in mitochondrial energy metabolism (Wikipedia). Cardiolipin biosynthesis occurs mainly in the mitochondria, but there also exists an alternative synthesis route for CDP-diacylglycerol that takes place in the endoplasmic reticulum. This second route may supplement this pathway. All membrane-localized enzymes are coloured dark green in the image. First, dihydroxyacetone phosphate (or glycerone phosphate) from glycolysis is used by the cytosolic enzyme glycerol-3-phosphate dehydrogenase [NAD(+)] to synthesize sn-glycerol 3-phosphate. Second, the mitochondrial outer membrane enzyme glycerol-3-phosphate acyltransferase esterifies an acyl-group to the sn-1 position of sn-glycerol 3-phosphate to form 1-acyl-sn-glycerol 3-phosphate (lysophosphatidic acid or LPA). Third, the enzyme 1-acyl-sn-glycerol-3-phosphate acyltransferase converts LPA into phosphatidic acid (PA or 1,2-diacyl-sn-glycerol 3-phosphate) by esterifying an acyl-group to the sn-2 position of the glycerol backbone. PA is then transferred to the inner mitochondrial membrane to continue cardiolipin synthesis. Fourth, magnesium-dependent phosphatidate cytidylyltransferase catalyzes the conversion of PA into CDP-diacylglycerol. Fifth, CDP-diacylglycerol--glycerol-3-phosphate 3-phosphatidyltransferase synthesizes phosphatidylglycerophosphate (PGP). Sixth, phosphatidylglycerophosphatase and protein-tyrosine phosphatase dephosphorylates PGP to form phosphatidylglycerol (PG). Last, cardiolipin synthase catalyzes the synthesis of cardiolipin by transferring a phosphatidyl group from a second CDP-diacylglycerol to PG. It requires a divalent metal cation cofactor.

Reactions among these elements
1. Dihydroxyacetone phosphate + NADH => Glycerol 3-phosphate + NAD; enzyme: Glycerol-3-phosphate dehydrogenase [NAD(+)], cytoplasmic (GPD1)
2. Oleoyl-CoA + Glycerol 3-phosphate => Coenzyme A + LysoPA(18:1(9Z)/0:0); enzyme: Glycerol-3-phosphate acyltransferase (GPAM), glycerol-3-phosphate acyltransferase
3. LysoPA(18:1(9Z)/0:0) + Arachidonyl-CoA => PA(18:1(9Z)/20:4(5Z,8Z,11Z,14Z)) + Coenzyme A; enzyme: 1-Acyl-sn-glycerol-3-phosphate acyltransferase epsilon (AGPAT5)
4. Cytidine triphosphate + PA(18:1(9Z)/20:4(5Z,8Z,11Z,14Z)) => Pyrophosphate + CDP-DG(18:1(9Z)/20:4(5Z,8Z,11Z,14Z)); enzyme: Phosphatidate cytidylyltransferase 2 (CDS2)
5. CDP-DG(18:1(9Z)/20:4(5Z,8Z,11Z,14Z)) + Glycerol 3-phosphate => PGP(18:1(9Z)/20:4(5Z,8Z,11Z,14Z)) + Cytidine monophosphate; enzyme: CDP-diacylglycerol--glycerol-3-phosphate 3-phosphatidyltransferase, mitochondrial (PGS1)

Proteins
Glycerol-3-phosphate dehydrogenase [NAD(+)], cytoplasmic (GPD1, P21695); 1-Acyl-sn-glycerol-3-phosphate acyltransferase epsilon (AGPAT5, Q9NUQ2); Phosphatidate cytidylyltransferase 2 (CDS2, O95674); CDP-diacylglycerol--glycerol-3-phosphate 3-phosphatidyltransferase, mitochondrial (PGS1, Q32NB8); Phosphatidylglycerophosphatase and protein-tyrosine phosphatase 1 (PTPMT1, Q8WUK0); Cardiolipin synthase (CRLS1, Q9UJA2); Glycerol-3-phosphate acyltransferase

Genes in the diagram
GPAM

Metabolites
Arachidonyl-CoA; CDP-DG(18:1(9Z)/20:4(5Z,8Z,11Z,14Z)); Coenzyme A; Cytidine monophosphate; Cytidine triphosphate; Dihydroxyacetone phosphate; Glycerol 3-phosphate; Hydrogen Ion; LysoPA(18:1(9Z)/0:0); NAD; NADH; Oleoyl-CoA; PA(18:1(9Z)/20:4(5Z,8Z,11Z,14Z)); PG(16:0/16:0); PGP(18:1(9Z)/20:4(5Z,8Z,11Z,14Z)); Phosphate; Pyrophosphate; Water

References
PMID 16678169, PMID 21173190, PMID 22409430, PMID 16460752, PMID 24549054, PMID 7772607, PMID 14702039, PMID 17974005